Transport, periplasmatic in Enterobacter hormaechei YT3 (part 1 of 2)
Subsystem of AGORA2 Enterobacter hormaechei YT3, a genome-scale metabolic model of Enterobacter hormaechei YT3, version 2.01. It holds 456 reactions.

reaction | equation | compartment | EC | gene rule | PMID
(S)-propane-1,2-diol diffusion extracellular to periplasm | (S)-propane-1,2-diol [extracellular space] <=> (S)-propane-1,2-diol [periplasm] | several | - | - | -
S-Propane-1,2-diol facilitated transport, periplasmatic | (S)-propane-1,2-diol [periplasm] <=> (S)-propane-1,2-diol [cytosol] | several | - | - | -
1,5-Diaminopentane diffusion extracellular to periplasm | 1,5-Diaminopentane [extracellular space] <=> 1,5-Diaminopentane [periplasm] | several | - | - | -
1,5-Diaminopentane (cadaverine) export, periplasmatic | 1,5-Diaminopentane [cytosol] => 1,5-Diaminopentane [periplasm] | several | - | - | -
meso-2,6-Diaminoheptanedioate diffusion extracellular to periplasm | meso-2,6-Diaminoheptanedioate [extracellular space] <=> meso-2,6-Diaminoheptanedioate [periplasm] | several | - | - | -
meso-2,6-Diaminoheptanedioate transport via proton symport, reversible, periplasmatic | meso-2,6-Diaminoheptanedioate [periplasm] + proton [periplasm] <=> meso-2,6-Diaminoheptanedioate [cytosol] + proton [cytosol] | several | - | - | -
2-Dehydro-3-deoxy-D-gluconate diffusion extracellular to periplasm | 2-Dehydro-3-deoxy-D-gluconate [extracellular space] <=> 2-Dehydro-3-deoxy-D-gluconate [periplasm] | several | - | - | -
2-dehydro-3-deoxy-D-gluconate transport via proton symport, reversible, periplasmatic | 2-Dehydro-3-deoxy-D-gluconate [periplasm] + proton [periplasm] <=> 2-Dehydro-3-deoxy-D-gluconate [cytosol] + proton [cytosol] | several | - | - | -
2-Demethylmenaquinone 8 diffusion extracellular to periplasm | 2-Demethylmenaquinone 8 [extracellular space] <=> 2-Demethylmenaquinone 8 [periplasm] | several | - | - | -
2-Demethylmenaquinone 8 uptake via ABC transporter, periplasmatic | 2-Demethylmenaquinone 8 [periplasm] + ATP [cytosol] + Water [cytosol] => 2-Demethylmenaquinone 8 [cytosol] + ADP [cytosol] + proton [cytosol] + hydrogenphosphate [cytosol] | several | - | - | -
(3,4-dihydroxyphenyl)acetate diffusion extracellular to periplasm | (3,4-dihydroxyphenyl)acetate [extracellular space] <=> (3,4-dihydroxyphenyl)acetate [periplasm] | several | - | - | -
(3,4-dihydroxyphenyl)acetate transport in via proton symport reversible, periplasmatic | (3,4-dihydroxyphenyl)acetate [periplasm] + proton [periplasm] <=> (3,4-dihydroxyphenyl)acetate [cytosol] + proton [cytosol] | several | - | - | -
L-dopa diffusion extracellular to periplasm | L-dopa [extracellular space] <=> L-dopa [periplasm] | several | - | - | -
L-Dopa transport in via proton symport, periplasmatic | L-dopa [periplasm] + proton [periplasm] => L-dopa [cytosol] + proton [cytosol] | several | - | - | -
L-Dopa/Dopamine antiport, periplasmatic | L-dopa [periplasm] + Dopamine [cytosol] <=> L-dopa [cytosol] + Dopamine [periplasm] | several | - | - | -
Dopamine diffusion extracellular to periplasm | Dopamine [extracellular space] <=> Dopamine [periplasm] | several | - | - | -
3-Hydroxyphenylacetate diffusion extracellular to periplasm | 3-Hydroxyphenylacetate [extracellular space] <=> 3-Hydroxyphenylacetate [periplasm] | several | - | - | -
3-Hydroxyphenylacetate transport in via proton symport reversible, periplasmatic | 3-Hydroxyphenylacetate [periplasm] + proton [periplasm] <=> 3-Hydroxyphenylacetate [cytosol] + proton [cytosol] | several | - | - | -
3-methyl-2-oxopentanoate diffusion extracellular to periplasm | 3-methyl-2-oxopentanoate [extracellular space] <=> 3-methyl-2-oxopentanoate [periplasm] | several | - | - | -
3-Methyl-2-oxopentanoate transport via proton symport reversible, periplasmatic | 3-methyl-2-oxopentanoate [periplasm] + proton [periplasm] <=> 3-methyl-2-oxopentanoate [cytosol] + proton [cytosol] | several | - | - | -
4-Aminobenzoate diffusion extracellular to periplasm | 4-Aminobenzoate [extracellular space] <=> 4-Aminobenzoate [periplasm] | several | - | - | -
4-aminobenzoic acid transport via proton symport, periplasmatic | 4-Aminobenzoate [periplasm] + proton [periplasm] => 4-Aminobenzoate [cytosol] + proton [cytosol] | several | - | - | -
(4-hydroxyphenyl)acetaldehyde diffusion extracellular to periplasm | (4-hydroxyphenyl)acetaldehyde [extracellular space] <=> (4-hydroxyphenyl)acetaldehyde [periplasm] | several | - | - | -
(4-hydroxyphenyl)acetaldehyde transport in via proton symport reversible, periplasmatic | (4-hydroxyphenyl)acetaldehyde [periplasm] + proton [periplasm] <=> (4-hydroxyphenyl)acetaldehyde [cytosol] + proton [cytosol] | several | - | - | -
5-aminosalicylic acid (Mesalamine) diffusion extracellular to periplasm | 5-Aminosalicylic Acid (Mesalamine) [extracellular space] <=> 5-Aminosalicylic Acid (Mesalamine) [periplasm] | several | - | - | -
5-aminosalicylic acid permease, periplasmatic | 5-Aminosalicylic Acid (Mesalamine) [periplasm] <=> 5-Aminosalicylic Acid (Mesalamine) [cytosol] | several | - | - | -
5-Fluorouracil diffusion extracellular to periplasm | 5-Fluorouracil [extracellular space] <=> 5-Fluorouracil [periplasm] | several | - | - | -
5-Fluorouracil transport via Faciliated Diffusion, periplasmatic | 5-Fluorouracil [periplasm] <=> 5-Fluorouracil [cytosol] | several | - | - | -
5-hydroxy-L-tryptophan diffusion extracellular to periplasm | 5-hydroxy-L-tryptophan [extracellular space] <=> 5-hydroxy-L-tryptophan [periplasm] | several | - | - | -
L-Dopa transport in via proton symport, periplasmatic | 5-hydroxy-L-tryptophan [periplasm] + proton [periplasm] => 5-hydroxy-L-tryptophan [cytosol] + proton [cytosol] | several | - | - | -
7-Aminoclonazepam diffusion extracellular to periplasm | 7-Aminoclonazepam [extracellular space] <=> 7-Aminoclonazepam [periplasm] | several | - | - | -
N-Acetyl-5-Aminosalicylic Acid permease, periplasmatic | N-Acetyl-5-Aminosalicylic Acid [cytosol] <=> N-Acetyl-5-Aminosalicylic Acid [periplasm] | several | - | - | -
N-Acetyl-5-Aminosalicylic Acid diffusion extracellular to periplasm | N-Acetyl-5-Aminosalicylic Acid [extracellular space] <=> N-Acetyl-5-Aminosalicylic Acid [periplasm] | several | - | - | -
acetaldehyde diffusion extracellular to periplasm | Acetaldehyde [extracellular space] <=> Acetaldehyde [periplasm] | several | - | - | -
Acetaldehyde Reversible Transport, periplasmatic | Acetaldehyde [periplasm] <=> Acetaldehyde [cytosol] | several | - | - | -
N-acetyl-D-glucosamine diffusion extracellular to periplasm | N-acetyl-D-glucosamine [extracellular space] <=> N-acetyl-D-glucosamine [periplasm] | several | - | - | -
N-acetylglucosamine transport via proton symport irreversible, periplasmatic | N-acetyl-D-glucosamine [periplasm] + proton [periplasm] => N-acetyl-D-glucosamine [cytosol] + proton [cytosol] | several | - | - | -
N-Acetyl-D-glucosamine transport via PEP:Pyr PTS, periplasmatic | N-acetyl-D-glucosamine [periplasm] + Phosphoenolpyruvate [cytosol] => N-acetyl-D-glucosamine 6-phosphate(2-) [cytosol] + Pyruvate [cytosol] | several | - | - | -
N-Acetylisoniazid permease, periplasmatic | N-Acetylisoniazid [cytosol] <=> N-Acetylisoniazid [periplasm] | several | - | - | -
N-Acetylisoniazid diffusion extracellular to periplasm | N-Acetylisoniazid [extracellular space] <=> N-Acetylisoniazid [periplasm] | several | - | - | -
(R)-Acetoin diffusion extracellular to periplasm | (R)-Acetoin [extracellular space] <=> (R)-Acetoin [periplasm] | several | - | - | -
R acetoin diffusion, periplasmatic | (R)-Acetoin [periplasm] <=> (R)-Acetoin [cytosol] | several | - | - | -
acetate diffusion extracellular to periplasm | Acetate [extracellular space] <=> Acetate [periplasm] | several | - | - | -
acetate transporter, periplasmatic | Acetate [periplasm] <=> Acetate [cytosol] | several | - | - | -
Adenosine diffusion extracellular to periplasm | Adenosine [extracellular space] <=> Adenosine [periplasm] | several | - | - | -
Adenosine Transport Cnt3, periplasmatic | Adenosine [periplasm] + proton [periplasm] <=> Adenosine [cytosol] + proton [cytosol] | several | - | - | -
Adenosylcobalamin diffusion extracellular to periplasm | Adenosylcobalamin [extracellular space] <=> Adenosylcobalamin [periplasm] | several | - | - | -
Adenosylcobalamin transport via ABC system, periplasmatic | Adenosylcobalamin [periplasm] + ATP [cytosol] + Water [cytosol] => Adenosylcobalamin [cytosol] + ADP [cytosol] + proton [cytosol] + hydrogenphosphate [cytosol] | several | - | - | -
2-Oxoglutarate diffusion extracellular to periplasm | 2-Oxoglutarate [extracellular space] <=> 2-Oxoglutarate [periplasm] | several | - | - | -
2-oxoglutarate reversible transport via symport, periplasmatic | 2-Oxoglutarate [periplasm] + proton [periplasm] <=> 2-Oxoglutarate [cytosol] + proton [cytosol] | several | - | - | -
L-alanyl-L-aspartate diffusion extracellular to periplasm | L-alanyl-L-aspartate [extracellular space] <=> L-alanyl-L-aspartate [periplasm] | several | - | - | -
L-alanyl-L-aspartate transport via ABC system, periplasmatic | L-alanyl-L-aspartate [periplasm] + ATP [cytosol] + Water [cytosol] => ADP [cytosol] + L-alanyl-L-aspartate [cytosol] + proton [cytosol] + hydrogenphosphate [cytosol] | several | - | - | -
L-alanyl-L-glutamine diffusion extracellular to periplasm | L-alanyl-L-glutamine [extracellular space] <=> L-alanyl-L-glutamine [periplasm] | several | - | - | -
L-alanyl-L-glutamine transport via ABC system, periplasmatic | L-alanyl-L-glutamine [periplasm] + ATP [cytosol] + Water [cytosol] => ADP [cytosol] + L-alanyl-L-glutamine [cytosol] + proton [cytosol] + hydrogenphosphate [cytosol] | several | - | - | -
L-alanyl-L-glutamate diffusion extracellular to periplasm | L-alanyl-L-glutamate [extracellular space] <=> L-alanyl-L-glutamate [periplasm] | several | - | - | -
L-alanyl-L-glutamate transport via ABC system, periplasmatic | L-alanyl-L-glutamate [periplasm] + ATP [cytosol] + Water [cytosol] => ADP [cytosol] + L-alanyl-L-glutamate [cytosol] + proton [cytosol] + hydrogenphosphate [cytosol] | several | - | - | -
L-alanylglycine diffusion extracellular to periplasm | L-alanylglycine [extracellular space] <=> L-alanylglycine [periplasm] | several | - | - | -
L-alanylglycine transport via ABC system, periplasmatic | L-alanylglycine [periplasm] + ATP [cytosol] + Water [cytosol] => ADP [cytosol] + L-alanylglycine [cytosol] + proton [cytosol] + hydrogenphosphate [cytosol] | several | - | - | -
L-alanyl-L-histidine diffusion extracellular to periplasm | L-alanyl-L-histidine [extracellular space] <=> L-alanyl-L-histidine [periplasm] | several | - | - | -
L-alanyl-L-histidine transport via ABC system, periplasmatic | L-alanyl-L-histidine [periplasm] + ATP [cytosol] + Water [cytosol] => ADP [cytosol] + L-alanyl-L-histidine [cytosol] + proton [cytosol] + hydrogenphosphate [cytosol] | several | - | - | -
L-alanyl-L-leucine diffusion extracellular to periplasm | L-alanyl-L-leucine [extracellular space] <=> L-alanyl-L-leucine [periplasm] | several | - | - | -
L-alanyl-L-leucine transport via ABC system, periplasmatic | L-alanyl-L-leucine [periplasm] + ATP [cytosol] + Water [cytosol] => ADP [cytosol] + L-alanyl-L-leucine [cytosol] + proton [cytosol] + hydrogenphosphate [cytosol] | several | - | - | -
L-alanyl-L-threonine diffusion extracellular to periplasm | L-alanyl-L-threonine [extracellular space] <=> L-alanyl-L-threonine [periplasm] | several | - | - | -
L-alanyl-L-threonine transport via ABC system, periplasmatic | L-alanyl-L-threonine [periplasm] + ATP [cytosol] + Water [cytosol] => ADP [cytosol] + L-alanyl-L-threonine [cytosol] + proton [cytosol] + hydrogenphosphate [cytosol] | several | - | - | -
D-alanine diffusion extracellular to periplasm | D-alanine [extracellular space] <=> D-alanine [periplasm] | several | - | - | -
D-Alanine Transport via Proton Symport, periplasmatic | D-alanine [periplasm] + proton [periplasm] <=> D-alanine [cytosol] + proton [cytosol] | several | - | - | -
L-alanine diffusion extracellular to periplasm | L-alanine [extracellular space] <=> L-alanine [periplasm] | several | - | - | -
Transport of Alanine via Pat4, periplasmatic | L-alanine [periplasm] <=> L-alanine [cytosol] | several | - | - | -
L-alanine transport in via proton symport, periplasmatic | L-alanine [periplasm] + proton [periplasm] => L-alanine [cytosol] + proton [cytosol] | several | - | - | -
Alanine-Sodium Symporter, periplasmatic | L-alanine [periplasm] + Sodium [periplasm] => L-alanine [cytosol] + Sodium [cytosol] | several | - | - | -
Allantoin diffusion extracellular to periplasm | Allantoin [extracellular space] <=> Allantoin [periplasm] | several | - | - | -
Allatoin transport in via proton symport, periplasmatic | Allantoin [periplasm] + proton [periplasm] <=> Allantoin [cytosol] + proton [cytosol] | several | - | - | -
7-Amino Nitrozepam diffusion extracellular to periplasm | 7-Amino Nitrozepam [extracellular space] <=> 7-Amino Nitrozepam [periplasm] | several | - | - | -
L-arabinose diffusion extracellular to periplasm | L-arabinose [extracellular space] <=> L-arabinose [periplasm] | several | - | - | -
L-arabinose transport via ABC system, periplasmatic | L-arabinose [periplasm] + ATP [cytosol] + Water [cytosol] => ADP [cytosol] + L-arabinose [cytosol] + proton [cytosol] + hydrogenphosphate [cytosol] | several | 3.6.3.17 | - | -
L-arabinose transport via proton symport, periplasmatic | L-arabinose [periplasm] + proton [periplasm] <=> L-arabinose [cytosol] + proton [cytosol] | several | - | - | -
Arbutin diffusion extracellular to periplasm | Arbutin [extracellular space] <=> Arbutin [periplasm] | several | - | - | -
arbutin transport via PEP:Pyr PTS, periplasmatic | Arbutin [periplasm] + Phosphoenolpyruvate [cytosol] => Arbutin 6-phosphate [cytosol] + Pyruvate [cytosol] | several | - | - | -
L-arginine diffusion extracellular to periplasm | L-arginine [extracellular space] <=> L-arginine [periplasm] | several | - | - | -
Y+Lat2 Utilized Transport, periplasmatic | L-arginine [periplasm] + Ornithine [cytosol] <=> L-arginine [cytosol] + Ornithine [periplasm] | several | - | - | -
ornithine transport via ABC system, periplasmatic | ATP [cytosol] + Water [cytosol] + Ornithine [periplasm] => ADP [cytosol] + proton [cytosol] + Ornithine [cytosol] + hydrogenphosphate [cytosol] | several | 3.6.3.21 | - | -
putrescine/ornithine antiporter, periplasmatic | Ornithine [cytosol] + Putrescine [periplasm] <=> Ornithine [periplasm] + Putrescine [cytosol] | several | - | - | -
Ornithine diffusion extracellular to periplasm | Ornithine [extracellular space] <=> Ornithine [periplasm] | several | - | - | -
putrescine excretion (cytosol to extracellular), periplasmatic | Putrescine [cytosol] => Putrescine [periplasm] | several | - | - | -
Putrescine-ABC transport, periplasmatic | ATP [cytosol] + Water [cytosol] + Putrescine [periplasm] => ADP [cytosol] + proton [cytosol] + hydrogenphosphate [cytosol] + Putrescine [cytosol] | several | 3.6.3.31 | - | -
putrescine transport in via proton symport, periplasmatic | proton [periplasm] + Putrescine [periplasm] => proton [cytosol] + Putrescine [cytosol] | several | - | - | -
Putrescine diffusion extracellular to periplasm | Putrescine [extracellular space] <=> Putrescine [periplasm] | several | - | - | -
arsenite diffusion extracellular to periplasm | arsenite [extracellular space] <=> arsenite [periplasm] | several | - | - | -
arsenite transport via diffusion, periplasmatic | arsenite [periplasm] <=> arsenite [cytosol] | several | - | - | -
arsenate diffusion extracellular to periplasm | arsenate [extracellular space] <=> arsenate [periplasm] | several | - | - | -
Arsenate transport via permease, periplasmatic | arsenate [periplasm] <=> arsenate [cytosol] | several | - | - | -
L-aspartate diffusion extracellular to periplasm | L-aspartate [extracellular space] <=> L-aspartate [periplasm] | several | - | - | -
L-aspartate transport via ABC system, periplasmatic | L-aspartate [periplasm] + ATP [cytosol] + Water [cytosol] => ADP [cytosol] + L-aspartate [cytosol] + proton [cytosol] + hydrogenphosphate [cytosol] | several | 3.6.3.21 | - | -
L-asparate transport via proton symport (3 H), periplasmatic | L-aspartate [periplasm] + 3 proton [periplasm] => L-aspartate [cytosol] + 3 proton [cytosol] | several | - | - | -
L-aspartate transport in via proton symport, periplasmatic | L-aspartate [periplasm] + proton [periplasm] => L-aspartate [cytosol] + proton [cytosol] | several | - | - | -
R 2 3 Butanediol diffusion extracellular to periplasm | R R 2 3 Butanediol [extracellular space] <=> R R 2 3 Butanediol [periplasm] | several | - | - | -
R R butanediol transport inout via diffusion reversible, periplasmatic | R R 2 3 Butanediol [cytosol] <=> R R 2 3 Butanediol [periplasm] | several | - | - | -
butanesulfonate diffusion extracellular to periplasm | butanesulfonate [extracellular space] <=> butanesulfonate [periplasm] | several | - | - | -
butanesulfonate transport via ABC system, periplasmatic | ATP [cytosol] + butanesulfonate [periplasm] + Water [cytosol] => ADP [cytosol] + butanesulfonate [cytosol] + proton [cytosol] + hydrogenphosphate [cytosol] | several | - | - | -
calcium(2+) diffusion extracellular to periplasm | calcium(2+) [extracellular space] <=> calcium(2+) [periplasm] | several | 3.6.3.8 | - | -
Calcium transport via proton antiport, irreversible, periplasmatic | calcium(2+) [periplasm] + proton [cytosol] => calcium(2+) [cytosol] + proton [periplasm] | several | - | - | -
Cob(I)alamin diffusion extracellular to periplasm | Cob(I)alamin [extracellular space] <=> Cob(I)alamin [periplasm] | several | - | - | -
Cob(1)alamin transport via ABC system, periplasmatic | ATP [cytosol] + Cob(I)alamin [periplasm] + Water [cytosol] => ADP [cytosol] + Cob(I)alamin [cytosol] + proton [cytosol] + hydrogenphosphate [cytosol] | several | 3.6.3.33 | - | -
Cob(II)alamin diffusion extracellular to periplasm | Cob(II)alamin [extracellular space] <=> Cob(II)alamin [periplasm] | several | - | - | -
Cob(II)alamin transport via ABC system, periplasmatic | ATP [cytosol] + Cob(II)alamin [periplasm] + Water [cytosol] => ADP [cytosol] + Cob(II)alamin [cytosol] + proton [cytosol] + hydrogenphosphate [cytosol] | several | - | - | -
cadmium transport out via ABC system, periplasmatic | ATP [cytosol] + Cadmium [cytosol] + Water [cytosol] => ADP [cytosol] + Cadmium [periplasm] + proton [cytosol] + hydrogenphosphate [cytosol] | several | - | - | -
Cadmium diffusion extracellular to periplasm | Cadmium [extracellular space] <=> Cadmium [periplasm] | several | - | - | -
cellobiose diffusion extracellular to periplasm | cellobiose [extracellular space] <=> cellobiose [periplasm] | several | - | - | -
cellobiose transport via PEPPyr PTS, periplasmatic | cellobiose [periplasm] + Phosphoenolpyruvate [cytosol] => 6-Phospho-beta-D-glucosyl-(1,4)-D-glucose [cytosol] + Pyruvate [cytosol] | several | - | - | -
L-cysteinylglycine diffusion extracellular to periplasm | L-cysteinylglycine [extracellular space] <=> L-cysteinylglycine [periplasm] | several | - | - | -
L-cysteinylglycine transport via ABC system, periplasmatic | ATP [cytosol] + L-cysteinylglycine [periplasm] + Water [cytosol] => ADP [cytosol] + L-cysteinylglycine [cytosol] + proton [cytosol] + hydrogenphosphate [cytosol] | several | - | - | -
Chloramphenicol diffusion extracellular to periplasm | Chloramphenicol [extracellular space] <=> Chloramphenicol [periplasm] | several | - | - | -
Choline diffusion extracellular to periplasm | Choline [extracellular space] <=> Choline [periplasm] | several | - | - | -
choline transport via proton symport, reversible, periplasmatic | Choline [periplasm] + proton [periplasm] <=> Choline [cytosol] + proton [cytosol] | several | - | - | -
Citrate diffusion extracellular to periplasm | Citrate [extracellular space] <=> Citrate [periplasm] | several | - | - | -
citrate transport in via proton symport, periplasmatic | Citrate [periplasm] + proton [periplasm] => Citrate [cytosol] + proton [cytosol] | several | - | - | -
Citrate transport via succinate antiport, periplasmatic | Citrate [periplasm] + Succinate [cytosol] <=> Citrate [cytosol] + Succinate [periplasm] | several | - | - | -
Succintate transport via proton symport (3 H), periplasmatic | 3 proton [periplasm] + Succinate [periplasm] => 3 proton [cytosol] + Succinate [cytosol] | several | - | - | -
succinate transport via proton symport, periplasmatic | proton [periplasm] + Succinate [periplasm] <=> proton [cytosol] + Succinate [cytosol] | several | - | - | -
Succinate diffusion extracellular to periplasm | Succinate [extracellular space] <=> Succinate [periplasm] | several | - | - | -
Chloride diffusion extracellular to periplasm | Chloride [extracellular space] <=> Chloride [periplasm] | several | - | - | -
Major Facilitator(MFS) TCDB:2.A.1.14.6, periplasmatic | Chloride [periplasm] <=> Chloride [cytosol] | several | - | - | -
carbon dioxide diffusion extracellular to periplasm | Carbon dioxide [extracellular space] <=> Carbon dioxide [periplasm] | several | - | - | -
CO2 Transporter via Diffusion, periplasmatic | Carbon dioxide [periplasm] <=> Carbon dioxide [cytosol] | several | - | - | -
Co2+ diffusion extracellular to periplasm | Co2+ [extracellular space] <=> Co2+ [periplasm] | several | - | - | -
cobalt transport in/out via permease (no H+), periplasmatic | Co2+ [cytosol] <=> Co2+ [periplasm] | several | - | - | -
cytosine diffusion extracellular to periplasm | cytosine [extracellular space] <=> cytosine [periplasm] | several | - | - | -
cytosine transport inout via proton symporter, periplasmatic | cytosine [periplasm] + proton [periplasm] <=> cytosine [cytosol] + proton [cytosol] | several | - | - | -
Cu2+ diffusion extracellular to periplasm | Cu2+ [extracellular space] <=> Cu2+ [periplasm] | several | - | - | -
Copper transport via ABC system, periplasmatic | ATP [cytosol] + Cu2+ [periplasm] + Water [cytosol] => ADP [cytosol] + Cu2+ [cytosol] + proton [cytosol] + hydrogenphosphate [cytosol] | several | - | - | -
Copper export via ATPase, periplasmatic | ATP [cytosol] + Cu2+ [cytosol] + Water [cytosol] => ADP [cytosol] + Cu2+ [periplasm] + proton [cytosol] + hydrogenphosphate [cytosol] | several | - | - | -
Cytidine diffusion extracellular to periplasm | Cytidine [extracellular space] <=> Cytidine [periplasm] | several | - | - | -
Cytidine Transport in via Proton Symport, Reversible, periplasmatic | Cytidine [periplasm] + proton [periplasm] <=> Cytidine [cytosol] + proton [cytosol] | several | - | - | -
Clonazepam diffusion extracellular to periplasm | Clonazepam [extracellular space] <=> Clonazepam [periplasm] | several | - | - | -
diacetyl transport out via proton antiport, periplasmatic | Diacetyl [cytosol] + proton [periplasm] => Diacetyl [periplasm] + proton [cytosol] | several | - | - | -
Diacetyl diffusion extracellular to periplasm | Diacetyl [extracellular space] <=> Diacetyl [periplasm] | several | - | - | -
2-deoxyadenosine diffusion extracellular to periplasm | 2-deoxyadenosine [extracellular space] <=> 2-deoxyadenosine [periplasm] | several | - | - | -
deoxyadenosine transport in via proton symport reversible, periplasmatic | 2-deoxyadenosine [periplasm] + proton [periplasm] <=> 2-deoxyadenosine [cytosol] + proton [cytosol] | several | - | - | -
Deoxycytidine diffusion extracellular to periplasm | Deoxycytidine [extracellular space] <=> Deoxycytidine [periplasm] | several | - | - | -
deoxycytidine transport in via proton symport reversible, periplasmatic | Deoxycytidine [periplasm] + proton [periplasm] <=> Deoxycytidine [cytosol] + proton [cytosol] | several | - | - | -
Gemcitabine diffusion extracellular to periplasm | Gemcitabine [extracellular space] <=> Gemcitabine [periplasm] | several | - | - | -
Cytidine Deaminase (Gemcitabine), periplasmatic | Gemcitabine + Water + proton => 2,2-Difluorodeoxyuridine + Ammonium | periplasm | - | - | -
2,2-Difluorodeoxyuridine diffusion extracellular to periplasm | 2,2-Difluorodeoxyuridine [extracellular space] <=> 2,2-Difluorodeoxyuridine [periplasm] | several | - | - | -
Deoxyguanosine diffusion extracellular to periplasm | Deoxyguanosine [extracellular space] <=> Deoxyguanosine [periplasm] | several | - | - | -
deoxyguanosine transport in via proton symport, periplasmatic | Deoxyguanosine [periplasm] + proton [periplasm] => Deoxyguanosine [cytosol] + proton [cytosol] | several | - | - | -
Deoxyinosine diffusion extracellular to periplasm | Deoxyinosine [extracellular space] <=> Deoxyinosine [periplasm] | several | - | - | -
deoxyinosine transport in via proton symport, periplasmatic | Deoxyinosine [periplasm] + proton [periplasm] => Deoxyinosine [cytosol] + proton [cytosol] | several | - | - | -
Dimethyl sulfoxide diffusion extracellular to periplasm | Dimethyl sulfoxide [extracellular space] <=> Dimethyl sulfoxide [periplasm] | several | - | - | -
Dimethyl sulfide diffusion extracellular to periplasm | Dimethyl sulfide [extracellular space] <=> Dimethyl sulfide [periplasm] | several | - | - | -
Dopamine transport out via proton symport, periplasmatic | Dopamine [cytosol] + proton [cytosol] => Dopamine [periplasm] + proton [periplasm] | several | - | - | -
2-deoxy-D-ribose diffusion extracellular to periplasm | 2-deoxy-D-ribose [extracellular space] <=> 2-deoxy-D-ribose [periplasm] | several | - | - | -
Deoxyribose transport via ABC system, periplasmatic | ATP [cytosol] + 2-deoxy-D-ribose [periplasm] + Water [cytosol] => ADP [cytosol] + 2-deoxy-D-ribose [cytosol] + proton [cytosol] + hydrogenphosphate [cytosol] | several | - | - | -
Deoxyuridine diffusion extracellular to periplasm | Deoxyuridine [extracellular space] <=> Deoxyuridine [periplasm] | several | - | - | -
deoxyuridine transport in via proton symport, periplasmatic | Deoxyuridine [periplasm] + proton [periplasm] => Deoxyuridine [cytosol] + proton [cytosol] | several | - | - | -
ethanesulfonate diffusion extracellular to periplasm | ethanesulfonate [extracellular space] <=> ethanesulfonate [periplasm] | several | - | - | -
ethanesulfonate transport via ABC system, periplasmatic | ATP [cytosol] + ethanesulfonate [periplasm] + Water [cytosol] => ADP [cytosol] + ethanesulfonate [cytosol] + proton [cytosol] + hydrogenphosphate [cytosol] | several | - | - | -
ethanol diffusion extracellular to periplasm | Ethanol [extracellular space] <=> Ethanol [periplasm] | several | - | - | -
ethanol reversible transport via proton symport, periplasmatic | Ethanol [periplasm] + proton [periplasm] <=> Ethanol [cytosol] + proton [cytosol] | several | - | - | -
5-Fluorocytosine diffusion extracellular to periplasm | 5-Fluorocytosine [extracellular space] <=> 5-Fluorocytosine [periplasm] | several | - | - | -
5-fluorocytosine transport via Faciliated Diffusion, periplasmatic | 5-Fluorocytosine [periplasm] <=> 5-Fluorocytosine [cytosol] | several | - | - | -
Fe2+ diffusion extracellular to periplasm | Fe2+ [extracellular space] <=> Fe2+ [periplasm] | several | - | - | -
iron (II) transport via ABC system, periplasmatic | ATP [cytosol] + Fe2+ [periplasm] + Water [cytosol] => ADP [cytosol] + Fe2+ [cytosol] + proton [cytosol] + hydrogenphosphate [cytosol] | several | - | - | -
Fe3+ diffusion extracellular to periplasm | Fe3+ [extracellular space] <=> Fe3+ [periplasm] | several | - | - | -
iron (III) transport via ABC system, periplasmatic | ATP [cytosol] + Fe3+ [periplasm] + Water [cytosol] => ADP [cytosol] + Fe3+ [cytosol] + proton [cytosol] + hydrogenphosphate [cytosol] | several | 3.6.3.30 | - | -
iron III transport, periplasmatic | Fe3+ [periplasm] => Fe3+ [cytosol] | several | - | - | -
Ferrichrome diffusion extracellular to periplasm | Ferrichrome [extracellular space] <=> Ferrichrome [periplasm] | several | - | - | -
Ferrichrome transport via ABC module, periplasmatic | ATP [cytosol] + Ferrichrome [periplasm] + Water [cytosol] => ADP [cytosol] + Ferrichrome [cytosol] + proton [cytosol] + hydrogenphosphate [cytosol] | several | 3.6.3.34 | - | -
Formate diffusion extracellular to periplasm | Formate [extracellular space] <=> Formate [periplasm] | several | - | - | -
formate transport via diffusion, periplasmatic | Formate [periplasm] <=> Formate [cytosol] | several | - | - | -
D-Fructose diffusion extracellular to periplasm | D-Fructose [extracellular space] <=> D-Fructose [periplasm] | several | - | - | -
D-fructose transport via PEP:Pyr PTS, periplasmatic | D-Fructose [periplasm] + Phosphoenolpyruvate [cytosol] => D-Fructose 1-phosphate [cytosol] + Pyruvate [cytosol] | several | - | - | -
L-Fucose 1-phosphate diffusion extracellular to periplasm | L-Fucose 1-phosphate [extracellular space] <=> L-Fucose 1-phosphate [periplasm] | several | - | - | -
Fucose 1-phosphate transport via phosphate antiport, periplasmatic | L-Fucose 1-phosphate [periplasm] + 2 hydrogenphosphate [cytosol] <=> L-Fucose 1-phosphate [cytosol] + 2 hydrogenphosphate [periplasm] | several | - | - | -
Fumarate diffusion extracellular to periplasm | Fumarate [extracellular space] <=> Fumarate [periplasm] | several | - | - | -
fumarate reversible transport via symport, periplasmatic | Fumarate [periplasm] + proton [periplasm] <=> Fumarate [cytosol] + proton [cytosol] | several | - | - | -
D-Glucose 6-phosphate diffusion extracellular to periplasm | D-Glucose 6-phosphate [extracellular space] <=> D-Glucose 6-phosphate [periplasm] | several | - | - | -
Glucose-6-phosphate transport via phosphate antiport, periplasmatic | D-Glucose 6-phosphate [periplasm] + 2 hydrogenphosphate [cytosol] => D-Glucose 6-phosphate [cytosol] + 2 hydrogenphosphate [periplasm] | several | - | - | -
D-Galactonate diffusion extracellular to periplasm | D-Galactonate [extracellular space] <=> D-Galactonate [periplasm] | several | - | - | -
D-galactonate transport via proton symport, reversible, periplasmatic | D-Galactonate [periplasm] + proton [periplasm] <=> D-Galactonate [cytosol] + proton [cytosol] | several | - | - | -
D-Galactarate diffusion extracellular to periplasm | D-Galactarate [extracellular space] <=> D-Galactarate [periplasm] | several | - | - | -
galactarate transport in via proton symport, periplasmatic | D-Galactarate [periplasm] + proton [periplasm] <=> D-Galactarate [cytosol] + proton [cytosol] | several | - | - | -
galactitol diffusion extracellular to periplasm | galactitol [extracellular space] <=> galactitol [periplasm] | several | - | - | -
Galactitol transport via PEP:Pyr PTS, periplasmatic | galactitol [periplasm] + Phosphoenolpyruvate [cytosol] => Galactitol 1-phosphate [cytosol] + Pyruvate [cytosol] | several | - | - | -
galacturonate transport in via proton symport, periplasmatic | D-Galacturonate [cytosol] + proton [cytosol] <=> D-Galacturonate [periplasm] + proton [periplasm] | several | - | - | -
D-Galacturonate diffusion extracellular to periplasm | D-Galacturonate [extracellular space] <=> D-Galacturonate [periplasm] | several | - | - | -
D-Galactose diffusion extracellular to periplasm | D-Galactose [extracellular space] <=> D-Galactose [periplasm] | several | - | - | -
D-galactose transport via ABC system, periplasmatic | ATP [cytosol] + D-Galactose [periplasm] + Water [cytosol] => ADP [cytosol] + D-Galactose [cytosol] + proton [cytosol] + hydrogenphosphate [cytosol] | several | 3.6.3.17 | - | -
Galactose Transport (Uniport), periplasmatic | D-Galactose [periplasm] <=> D-Galactose [cytosol] | several | - | - | -
D-Galactose Transport via Proton Symport, periplasmatic | D-Galactose [periplasm] + 2 proton [periplasm] => D-Galactose [cytosol] + 2 proton [cytosol] | several | - | - | -
D-Glucosamine diffusion extracellular to periplasm | D-Glucosamine [extracellular space] <=> D-Glucosamine [periplasm] | several | - | - | -
D-glucosamine transport via PEP:Pyr PTS, periplasmatic | D-Glucosamine [periplasm] + Phosphoenolpyruvate [cytosol] => D-Glucosamine 6-phosphate [cytosol] + Pyruvate [cytosol] | several | - | - | -
glucosamine transport (proton symport), periplasmatic | D-Glucosamine [periplasm] + proton [periplasm] <=> D-Glucosamine [cytosol] + proton [cytosol] | several | - | - | -
glycolaldehyde diffusion extracellular to periplasm | glycolaldehyde [extracellular space] <=> glycolaldehyde [periplasm] | several | - | - | -
Glycoaldehydye reversible transport, periplasmatic | glycolaldehyde [periplasm] <=> glycolaldehyde [cytosol] | several | - | - | -
D-gluconate diffusion extracellular to periplasm | D-gluconate [extracellular space] <=> D-gluconate [periplasm] | several | - | - | -
D-gluconate transport via proton symport, reversible, periplasmatic | D-gluconate [periplasm] + proton [periplasm] <=> D-gluconate [cytosol] + proton [cytosol] | several | - | - | -
D-glucarate(2-) diffusion extracellular to periplasm | D-glucarate(2-) [extracellular space] <=> D-glucarate(2-) [periplasm] | several | - | - | -
glucarate transport in via proton symport, periplasmatic | D-glucarate(2-) [periplasm] + proton [periplasm] <=> D-glucarate(2-) [cytosol] + proton [cytosol] | several | - | - | -
D-glucuronate diffusion extracellular to periplasm | D-glucuronate [extracellular space] <=> D-glucuronate [periplasm] | several | - | - | -
glucuronate transport in via proton symport, periplasmatic | D-glucuronate [periplasm] + proton [periplasm] <=> D-glucuronate [cytosol] + proton [cytosol] | several | - | - | -
D-glucose diffusion extracellular to periplasm | D-glucose [extracellular space] <=> D-glucose [periplasm] | several | - | - | -
D-glucose transport via ABC system, periplasmatic | ATP [cytosol] + D-glucose [periplasm] + Water [cytosol] => ADP [cytosol] + D-glucose [cytosol] + proton [cytosol] + hydrogenphosphate [cytosol] | several | 3.6.3.17 | - | -
D-glucose transport via PEP:Pyr PTS, periplasmatic | D-glucose [periplasm] + Phosphoenolpyruvate [cytosol] => D-Glucose 6-phosphate [cytosol] + Pyruvate [cytosol] | several | - | - | -
L-glutamine diffusion extracellular to periplasm | L-glutamine [extracellular space] <=> L-glutamine [periplasm] | several | - | - | -
L-glutamate diffusion extracellular to periplasm | L-glutamate [extracellular space] <=> L-glutamate [periplasm] | several | - | - | -
L-glutamate transport via ABC system, periplasmatic | ATP [cytosol] + L-glutamate [periplasm] + Water [cytosol] => ADP [cytosol] + L-glutamate [cytosol] + proton [cytosol] + hydrogenphosphate [cytosol] | several | 3.6.3.21 | - | -
L-glutamate transport via proton symport, reversible, periplasmatic | L-glutamate [periplasm] + proton [periplasm] <=> L-glutamate [cytosol] + proton [cytosol] | several | - | - | -
Major Facilitator (Mfs) Tcdb:2.A.18.6.3, periplasmatic | L-glutamate [periplasm] + Sodium [periplasm] => L-glutamate [cytosol] + Sodium [cytosol] | several | - | - | -
Glycyl-L-asparagine diffusion extracellular to periplasm | Glycyl-L-asparagine [extracellular space] <=> Glycyl-L-asparagine [periplasm] | several | - | - | -
Glycyl-L-asparagine transport via ABC system, periplasmatic | ATP [cytosol] + Glycyl-L-asparagine [periplasm] + Water [cytosol] => ADP [cytosol] + Glycyl-L-asparagine [cytosol] + proton [cytosol] + hydrogenphosphate [cytosol] | several | - | - | -
Glycyl-L-aspartate diffusion extracellular to periplasm | Glycyl-L-aspartate [extracellular space] <=> Glycyl-L-aspartate [periplasm] | several | - | - | -
Glycyl-L-aspartate transport via ABC system, periplasmatic | ATP [cytosol] + Glycyl-L-aspartate [periplasm] + Water [cytosol] => ADP [cytosol] + Glycyl-L-aspartate [cytosol] + proton [cytosol] + hydrogenphosphate [cytosol] | several | - | - | -
glycine betaine diffusion extracellular to periplasm | glycine betaine [extracellular space] <=> glycine betaine [periplasm] | several | - | - | -
Glycine betaine transport via ABC system, periplasmatic | ATP [cytosol] + glycine betaine [periplasm] + Water [cytosol] => ADP [cytosol] + glycine betaine [cytosol] + proton [cytosol] + hydrogenphosphate [cytosol] | several | - | - | -
Glycerol 3-phosphate diffusion extracellular to periplasm | Glycerol 3-phosphate [extracellular space] <=> Glycerol 3-phosphate [periplasm] | several | - | - | -
sn-Glycerol 3-phosphate transport via ABC system, periplasmatic | ATP [cytosol] + Glycerol 3-phosphate [periplasm] + Water [cytosol] => ADP [cytosol] + Glycerol 3-phosphate [cytosol] + proton [cytosol] + hydrogenphosphate [cytosol] | several | 3.6.3.20 | - | -
glycerol-3-phosphate transport in via proton symport, periplasmatic | Glycerol 3-phosphate [periplasm] + proton [periplasm] <=> Glycerol 3-phosphate [cytosol] + proton [cytosol] | several | - | - | -
Gly-Cys diffusion extracellular to periplasm | Gly-Cys [extracellular space] <=> Gly-Cys [periplasm] | several | - | - | -
Gly-Cys ABC transporter, periplasmatic | ATP [cytosol] + Gly-Cys [periplasm] + Water [cytosol] => ADP [cytosol] + Gly-Cys [cytosol] + proton [cytosol] + hydrogenphosphate [cytosol] | several | - | - | -
Glycerol diffusion extracellular to periplasm | Glycerol [extracellular space] <=> Glycerol [periplasm] | several | - | - | -
Glycerol Transport via Channel, periplasmatic | Glycerol [cytosol] <=> Glycerol [periplasm] | several | - | - | -
Glycyl-L-glutamine diffusion extracellular to periplasm | Glycyl-L-glutamine [extracellular space] <=> Glycyl-L-glutamine [periplasm] | several | - | - | -
Glycyl-L-glutamine transport via ABC system, periplasmatic | ATP [cytosol] + Glycyl-L-glutamine [periplasm] + Water [cytosol] => ADP [cytosol] + Glycyl-L-glutamine [cytosol] + proton [cytosol] + hydrogenphosphate [cytosol] | several | - | - | -
Glycyl-L-glutamate diffusion extracellular to periplasm | Glycyl-L-glutamate [extracellular space] <=> Glycyl-L-glutamate [periplasm] | several | - | - | -
Glycyl-L-glutamate transport via ABC system, periplasmatic | ATP [cytosol] + Glycyl-L-glutamate [periplasm] + Water [cytosol] => ADP [cytosol] + Glycyl-L-glutamate [cytosol] + proton [cytosol] + hydrogenphosphate [cytosol] | several | - | - | -
Glycylleucine diffusion extracellular to periplasm | Glycylleucine [extracellular space] <=> Glycylleucine [periplasm] | several | - | - | -
Transport of Glycylleucine by the Apical Pept1 Amino Acid Transporters, periplasmatic | Glycylleucine [periplasm] + proton [periplasm] => Glycylleucine [cytosol] + proton [cytosol] | several | - | - | -